Path2Models BMID000000142602: Polycyclic aromatic hydrocarbon degradation
Organism: Pantoea ananatis PA13
1 reaction and 2 genes.
The model assigns no subsystems; reactions are grouped by the KEGG pathway of their KEGG reaction, so a group may be only a fragment of its pathway. Arrows are two-way because the pipeline did not curate directions.

- 2 H(+) + 3-carboxy-cis,cis-muconate(3-) <=> 3,4-dihydroxybenzoate + dioxygen in the intracellular. Protocatechuate:oxygen 3,4-oxidoreductase (decyclizing) (EC 1.13.11.3), encoded by pcaG or pcaH.